One subsystem of Phenylobacterium-zucineum (paromita98/RECONSTRUCTION-OF-GENOME-SCALE-METABOLIC-MODEL), a genome-scale metabolic model of Phenylobacterium zucineum: 6 reactions and 9 genes.

reaction | equation | compartment | EC | gene rule | PMID
4-Coumarate:CoA ligase (AMP-forming) | ATP + CoA + 4-Coumarate -> H+ + AMP + PPi + 4-Coumaroyl-CoA | cytosol | 6.2.1.12 | NC_011144_1_1290457_1292223 or NC_011144_1_2892896_2891127 or NC_011144_1_2937175_2938998 or NC_011144_1_604156_602423 | -
Caffeate:CoA ligase (AMP-forming) | ATP + CoA + Caffeate -> H+ + AMP + PPi + Caffeoyl-CoA | cytosol | 6.2.1.12 | NC_011144_1_1290457_1292223 or NC_011144_1_2892896_2891127 or NC_011144_1_2937175_2938998 or NC_011144_1_604156_602423 | -
Ferulate:CoA ligase (AMP-forming) | ATP + CoA + Ferulate -> H+ + AMP + PPi + Feruloyl-CoA | cytosol | 6.2.1.12 | NC_011144_1_1290457_1292223 or NC_011144_1_1326487_1327887 or NC_011144_1_1526219_1527736 or NC_011144_1_2136872_2138410 or NC_011144_1_2881995_2880433 or NC_011144_1_2892896_2891127 or NC_011144_1_2937175_2938998 or NC_011144_1_3738622_3737087 or NC_011144_1_604156_602423 | -
Sinapate:CoA ligase (AMP-forming) | ATP + CoA + Sinapate -> H+ + AMP + PPi + Sinapoyl-CoA | cytosol | 6.2.1.12 | NC_011144_1_1290457_1292223 or NC_011144_1_2892896_2891127 or NC_011144_1_2937175_2938998 or NC_011144_1_604156_602423 | -
trans-Cinnamate:CoA ligase (AMP-forming) | ATP + CoA + (E)-Cinnamate -> H+ + AMP + PPi + Cinnamoyl-CoA | cytosol | 6.2.1.12 | NC_011144_1_1290457_1292223 or NC_011144_1_2892896_2891127 or NC_011144_1_2937175_2938998 or NC_011144_1_604156_602423 | -
4-coumarate:CoA ligase (AMP-forming) | ATP + CoA + 5-Hydroxyferulate -> AMP + PPi + 5-Hydroxyferuloyl-CoA | cytosol | 6.2.1.12 | NC_011144_1_1290457_1292223 or NC_011144_1_2892896_2891127 or NC_011144_1_2937175_2938998 or NC_011144_1_604156_602423 | -

Genes: NC_011144_1_1290457_1292223, NC_011144_1_2892896_2891127, NC_011144_1_2937175_2938998, NC_011144_1_604156_602423, NC_011144_1_1326487_1327887, NC_011144_1_1526219_1527736, NC_011144_1_2136872_2138410, NC_011144_1_2881995_2880433, NC_011144_1_3738622_3737087

Subsystem: phaselate biosynthesis